Fatty acid metabolism - Vibrio qinghaiensis
KEGG pathway vqi01212
Organism: Vibrio qinghaiensis (Prokaryotes > Bacteria > other Gammaproteobacteria > Vibrio)
Derived from the reference map by orthology, which does not show that the pathway is active here.
Class: Pathway map

Fatty acid biosynthesis, elongation (module M00083, complete in this genome):
Step 1: Acetyl-[acyl-carrier protein] + Malonyl-[acyl-carrier protein] => Acetoacetyl-[acp]. Acetyl-[acyl-carrier protein] + Malonyl-[acyl-carrier protein] <=> Acetoacetyl-[acp] + CO2 + Acyl-carrier protein (R04355, EC 2.3.1.179, 2.3.1.41). Catalysed by 3-oxoacyl-[acyl-carrier-protein] synthase I: CCZ37_09155; 3-oxoacyl-[acyl-carrier-protein] synthase II: CCZ37_08720.
Step 2: Acetoacetyl-[acp] => (3R)-3-Hydroxybutanoyl-[acyl-carrier protein]. (3R)-3-Hydroxybutanoyl-[acyl-carrier protein] + NADP+ <=> Acetoacetyl-[acp] + NADPH + H+ (R04533, EC 1.1.1.100). Catalysed by 3-oxoacyl-[acyl-carrier protein] reductase: fabG (CCZ37_08730).
Step 3: (3R)-3-Hydroxybutanoyl-[acyl-carrier protein] => But-2-enoyl-[acyl-carrier protein]. (3R)-3-Hydroxybutanoyl-[acyl-carrier protein] <=> But-2-enoyl-[acyl-carrier protein] + H2O (R04428, EC 4.2.1.59). Catalysed by 3-hydroxyacyl-[acyl-carrier protein] dehydratase / trans-2-decenoyl-[acyl-carrier protein] isomerase: CCZ37_06360; 3-hydroxyacyl-[acyl-carrier-protein] dehydratase: fabZ (CCZ37_09855).
Step 4: But-2-enoyl-[acyl-carrier protein] => Butyryl-[acp]. Butyryl-[acp] + NAD+ <=> But-2-enoyl-[acyl-carrier protein] + NADH + H+ (R04429, EC 1.3.1.9). Catalysed by enoyl-[acyl-carrier protein] reductase / trans-2-enoyl-CoA reductase (NAD+): CCZ37_05155, CCZ37_14925.
Step 5: Butyryl-[acp] + Malonyl-[acyl-carrier protein] => 3-Oxohexanoyl-[acp]. Butyryl-[acp] + Malonyl-[acyl-carrier protein] <=> 3-Oxohexanoyl-[acp] + CO2 + Acyl-carrier protein (R04952, EC 2.3.1.179, 2.3.1.41). Catalysed by 3-oxoacyl-[acyl-carrier-protein] synthase I: CCZ37_09155; 3-oxoacyl-[acyl-carrier-protein] synthase II: CCZ37_08720.
Step 6: 3-Oxohexanoyl-[acp] => (3R)-3-Hydroxyhexanoyl-[acyl-carrier protein]. (3R)-3-Hydroxyhexanoyl-[acyl-carrier protein] + NADP+ <=> 3-Oxohexanoyl-[acp] + NADPH + H+ (R04953, EC 1.1.1.100). Catalysed by 3-oxoacyl-[acyl-carrier protein] reductase: fabG.
Step 7: (3R)-3-Hydroxyhexanoyl-[acyl-carrier protein] => trans-Hex-2-enoyl-[acp]. (3R)-3-Hydroxyhexanoyl-[acyl-carrier protein] <=> trans-Hex-2-enoyl-[acp] + H2O (R04954, EC 4.2.1.59). Catalysed by 3-hydroxyacyl-[acyl-carrier protein] dehydratase / trans-2-decenoyl-[acyl-carrier protein] isomerase: CCZ37_06360; 3-hydroxyacyl-[acyl-carrier-protein] dehydratase: fabZ.
Step 8: trans-Hex-2-enoyl-[acp] => Hexanoyl-[acp]. Hexanoyl-[acp] + NAD+ <=> trans-Hex-2-enoyl-[acp] + NADH + H+ (R04955, EC 1.3.1.9). Catalysed by enoyl-[acyl-carrier protein] reductase / trans-2-enoyl-CoA reductase (NAD+): CCZ37_05155, CCZ37_14925.
Step 9: Hexanoyl-[acp] + Malonyl-[acyl-carrier protein] => 3-Oxooctanoyl-[acp]. Hexanoyl-[acp] + Malonyl-[acyl-carrier protein] <=> 3-Oxooctanoyl-[acp] + CO2 + Acyl-carrier protein (R04957, EC 2.3.1.179, 2.3.1.41). Catalysed by 3-oxoacyl-[acyl-carrier-protein] synthase I: CCZ37_09155; 3-oxoacyl-[acyl-carrier-protein] synthase II: CCZ37_08720.
Step 10: 3-Oxooctanoyl-[acp] => (3R)-3-Hydroxyoctanoyl-[acyl-carrier protein]. (3R)-3-Hydroxyoctanoyl-[acyl-carrier protein] + NADP+ <=> 3-Oxooctanoyl-[acp] + NADPH + H+ (R04536, EC 1.1.1.100). Catalysed by 3-oxoacyl-[acyl-carrier protein] reductase: fabG.
Step 11: (3R)-3-Hydroxyoctanoyl-[acyl-carrier protein] => trans-Oct-2-enoyl-[acp]. (3R)-3-Hydroxyoctanoyl-[acyl-carrier protein] <=> trans-Oct-2-enoyl-[acp] + H2O (R04537, EC 4.2.1.59). Catalysed by 3-hydroxyacyl-[acyl-carrier protein] dehydratase / trans-2-decenoyl-[acyl-carrier protein] isomerase: CCZ37_06360; 3-hydroxyacyl-[acyl-carrier-protein] dehydratase: fabZ.
Step 12: trans-Oct-2-enoyl-[acp] => Octanoyl-[acp]. Octanoyl-[acp] + NAD+ <=> trans-Oct-2-enoyl-[acp] + NADH + H+ (R04958, EC 1.3.1.9). Catalysed by enoyl-[acyl-carrier protein] reductase / trans-2-enoyl-CoA reductase (NAD+): CCZ37_05155, CCZ37_14925.
Step 13: Octanoyl-[acp] + Malonyl-[acyl-carrier protein] => 3-Oxodecanoyl-[acp]. Octanoyl-[acp] + Malonyl-[acyl-carrier protein] <=> 3-Oxodecanoyl-[acp] + CO2 + Acyl-carrier protein (R04960, EC 2.3.1.179, 2.3.1.41). Catalysed by 3-oxoacyl-[acyl-carrier-protein] synthase I: CCZ37_09155; 3-oxoacyl-[acyl-carrier-protein] synthase II: CCZ37_08720.
Step 14: 3-Oxodecanoyl-[acp] => (3R)-3-Hydroxydecanoyl-[acyl-carrier protein]. (3R)-3-Hydroxydecanoyl-[acyl-carrier protein] + NADP+ <=> 3-Oxodecanoyl-[acp] + NADPH (R04534, EC 1.1.1.100). Catalysed by 3-oxoacyl-[acyl-carrier protein] reductase: fabG.
Step 15: (3R)-3-Hydroxydecanoyl-[acyl-carrier protein] => trans-Dec-2-enoyl-[acp]. (3R)-3-Hydroxydecanoyl-[acyl-carrier protein] <=> trans-Dec-2-enoyl-[acp] + H2O (R04535, EC 4.2.1.59). Catalysed by 3-hydroxyacyl-[acyl-carrier protein] dehydratase / trans-2-decenoyl-[acyl-carrier protein] isomerase: CCZ37_06360; 3-hydroxyacyl-[acyl-carrier-protein] dehydratase: fabZ.
Step 16: trans-Dec-2-enoyl-[acp] => Decanoyl-[acp]. Decanoyl-[acp] + NAD+ <=> trans-Dec-2-enoyl-[acp] + NADH + H+ (R04961, EC 1.3.1.9). Catalysed by enoyl-[acyl-carrier protein] reductase / trans-2-enoyl-CoA reductase (NAD+): CCZ37_05155, CCZ37_14925.
Step 17: Decanoyl-[acp] + Malonyl-[acyl-carrier protein] => 3-Oxododecanoyl-[acp]. Decanoyl-[acp] + Malonyl-[acyl-carrier protein] <=> 3-Oxododecanoyl-[acp] + CO2 + Acyl-carrier protein (R04963, EC 2.3.1.179, 2.3.1.41). Catalysed by 3-oxoacyl-[acyl-carrier-protein] synthase I: CCZ37_09155; 3-oxoacyl-[acyl-carrier-protein] synthase II: CCZ37_08720.
Step 18: 3-Oxododecanoyl-[acp] => (3R)-3-Hydroxydodecanoyl-[acyl-carrier protein]. (3R)-3-Hydroxydodecanoyl-[acyl-carrier protein] + NADP+ <=> 3-Oxododecanoyl-[acp] + NADPH + H+ (R04964, EC 1.1.1.100). Catalysed by 3-oxoacyl-[acyl-carrier protein] reductase: fabG.
Step 19: (3R)-3-Hydroxydodecanoyl-[acyl-carrier protein] => trans-Dodec-2-enoyl-[acp]. (3R)-3-Hydroxydodecanoyl-[acyl-carrier protein] <=> trans-Dodec-2-enoyl-[acp] + H2O (R04965, EC 4.2.1.59). Catalysed by 3-hydroxyacyl-[acyl-carrier protein] dehydratase / trans-2-decenoyl-[acyl-carrier protein] isomerase: CCZ37_06360; 3-hydroxyacyl-[acyl-carrier-protein] dehydratase: fabZ.
Step 20: trans-Dodec-2-enoyl-[acp] => Dodecanoyl-[acyl-carrier protein]. Dodecanoyl-[acyl-carrier protein] + NAD+ <=> trans-Dodec-2-enoyl-[acp] + NADH + H+ (R04724, EC 1.3.1.9). Catalysed by enoyl-[acyl-carrier protein] reductase / trans-2-enoyl-CoA reductase (NAD+): CCZ37_05155, CCZ37_14925.
Step 21: Dodecanoyl-[acyl-carrier protein] + Malonyl-[acyl-carrier protein] => 3-Oxotetradecanoyl-[acp]. Dodecanoyl-[acyl-carrier protein] + Malonyl-[acyl-carrier protein] <=> 3-Oxotetradecanoyl-[acp] + CO2 + Acyl-carrier protein (R04726, EC 2.3.1.179, 2.3.1.41). Catalysed by 3-oxoacyl-[acyl-carrier-protein] synthase I: CCZ37_09155; 3-oxoacyl-[acyl-carrier-protein] synthase II: CCZ37_08720.
Step 22: 3-Oxotetradecanoyl-[acp] => (3R)-3-Hydroxytetradecanoyl-[acyl-carrier protein]. (3R)-3-Hydroxytetradecanoyl-[acyl-carrier protein] + NADP+ <=> 3-Oxotetradecanoyl-[acp] + NADPH + H+ (R04566, EC 1.1.1.100). Catalysed by 3-oxoacyl-[acyl-carrier protein] reductase: fabG.
Step 23: (3R)-3-Hydroxytetradecanoyl-[acyl-carrier protein] => trans-Tetradec-2-enoyl-[acp]. (3R)-3-Hydroxytetradecanoyl-[acyl-carrier protein] <=> trans-Tetradec-2-enoyl-[acp] + H2O (R04568, EC 4.2.1.59). Catalysed by 3-hydroxyacyl-[acyl-carrier protein] dehydratase / trans-2-decenoyl-[acyl-carrier protein] isomerase: CCZ37_06360; 3-hydroxyacyl-[acyl-carrier-protein] dehydratase: fabZ.
Step 24: trans-Tetradec-2-enoyl-[acp] => Tetradecanoyl-[acp]. Tetradecanoyl-[acp] + NAD+ <=> trans-Tetradec-2-enoyl-[acp] + NADH + H+ (R04966, EC 1.3.1.9). Catalysed by enoyl-[acyl-carrier protein] reductase / trans-2-enoyl-CoA reductase (NAD+): CCZ37_05155, CCZ37_14925.
Step 25: Tetradecanoyl-[acp] + Malonyl-[acyl-carrier protein] => 3-Oxohexadecanoyl-[acp]. Tetradecanoyl-[acp] + Malonyl-[acyl-carrier protein] <=> 3-Oxohexadecanoyl-[acp] + CO2 + Acyl-carrier protein (R04968, EC 2.3.1.179, 2.3.1.41). Catalysed by 3-oxoacyl-[acyl-carrier-protein] synthase I: CCZ37_09155; 3-oxoacyl-[acyl-carrier-protein] synthase II: CCZ37_08720.
Step 26: 3-Oxohexadecanoyl-[acp] => (3R)-3-Hydroxypalmitoyl-[acyl-carrier protein]. (3R)-3-Hydroxypalmitoyl-[acyl-carrier protein] + NADP+ <=> 3-Oxohexadecanoyl-[acp] + NADPH + H+ (R04543, EC 1.1.1.100). Catalysed by 3-oxoacyl-[acyl-carrier protein] reductase: fabG.
Step 27: (3R)-3-Hydroxypalmitoyl-[acyl-carrier protein] => trans-Hexadec-2-enoyl-[acp]. (3R)-3-Hydroxypalmitoyl-[acyl-carrier protein] <=> trans-Hexadec-2-enoyl-[acp] + H2O (R04544, EC 4.2.1.59). Catalysed by 3-hydroxyacyl-[acyl-carrier protein] dehydratase / trans-2-decenoyl-[acyl-carrier protein] isomerase: CCZ37_06360; 3-hydroxyacyl-[acyl-carrier-protein] dehydratase: fabZ.
Step 28: trans-Hexadec-2-enoyl-[acp] => Hexadecanoyl-[acp]. Hexadecanoyl-[acp] + NAD+ <=> trans-Hexadec-2-enoyl-[acp] + NADH + H+ (R04969, EC 1.3.1.9). Catalysed by enoyl-[acyl-carrier protein] reductase / trans-2-enoyl-CoA reductase (NAD+): CCZ37_05155, CCZ37_14925.

beta-Oxidation (module M00087, complete in this genome):
Step 1: Palmitoyl-CoA => trans-Hexadec-2-enoyl-CoA. Palmitoyl-CoA + FAD <=> trans-Hexadec-2-enoyl-CoA + FADH2 (R01279, EC 1.3.99.-). Catalysed by acyl-CoA dehydrogenase: CCZ37_05150, fadE (CCZ37_09765).
Step 2: trans-Hexadec-2-enoyl-CoA <=> (S)-3-Hydroxyhexadecanoyl-CoA. (S)-3-Hydroxyhexadecanoyl-CoA <=> trans-Hexadec-2-enoyl-CoA + H2O (R04738, EC 4.2.1.17). Catalysed by 3-hydroxyacyl-CoA dehydrogenase / enoyl-CoA hydratase / 3-hydroxybutyryl-CoA epimerase: CCZ37_08365; 3-hydroxyacyl-CoA dehydrogenase / enoyl-CoA hydratase / 3-hydroxybutyryl-CoA epimerase / enoyl-CoA isomerase: fadB (CCZ37_13200).
Step 3: (S)-3-Hydroxyhexadecanoyl-CoA <=> 3-Oxopalmitoyl-CoA. (S)-3-Hydroxyhexadecanoyl-CoA + NAD+ <=> 3-Oxopalmitoyl-CoA + NADH + H+ (R04737, EC 1.1.1.35). Catalysed by 3-hydroxyacyl-CoA dehydrogenase / enoyl-CoA hydratase / 3-hydroxybutyryl-CoA epimerase: CCZ37_08365; 3-hydroxyacyl-CoA dehydrogenase / enoyl-CoA hydratase / 3-hydroxybutyryl-CoA epimerase / enoyl-CoA isomerase: fadB.
Step 4: 3-Oxopalmitoyl-CoA <=> Tetradecanoyl-CoA + Acetyl-CoA. Tetradecanoyl-CoA + Acetyl-CoA <=> CoA + 3-Oxopalmitoyl-CoA (R03991, EC 2.3.1.16). Catalysed by acetyl-CoA acyltransferase: fadI (CCZ37_08370), fadA (CCZ37_13205).
Step 5: Tetradecanoyl-CoA => trans-Tetradec-2-enoyl-CoA. Tetradecanoyl-CoA + FAD <=> trans-Tetradec-2-enoyl-CoA + FADH2 (R03990, EC 1.3.99.-). Catalysed by acyl-CoA dehydrogenase: CCZ37_05150, fadE.
Step 6: trans-Tetradec-2-enoyl-CoA <=> (S)-3-Hydroxytetradecanoyl-CoA. (S)-3-Hydroxytetradecanoyl-CoA <=> trans-Tetradec-2-enoyl-CoA + H2O (R04740, EC 4.2.1.17). Catalysed by 3-hydroxyacyl-CoA dehydrogenase / enoyl-CoA hydratase / 3-hydroxybutyryl-CoA epimerase: CCZ37_08365; 3-hydroxyacyl-CoA dehydrogenase / enoyl-CoA hydratase / 3-hydroxybutyryl-CoA epimerase / enoyl-CoA isomerase: fadB.
Step 7: (S)-3-Hydroxytetradecanoyl-CoA <=> 3-Oxotetradecanoyl-CoA. (S)-3-Hydroxytetradecanoyl-CoA + NAD+ <=> 3-Oxotetradecanoyl-CoA + NADH (R04739, EC 1.1.1.35). Catalysed by 3-hydroxyacyl-CoA dehydrogenase / enoyl-CoA hydratase / 3-hydroxybutyryl-CoA epimerase: CCZ37_08365; 3-hydroxyacyl-CoA dehydrogenase / enoyl-CoA hydratase / 3-hydroxybutyryl-CoA epimerase / enoyl-CoA isomerase: fadB.
Step 8: 3-Oxotetradecanoyl-CoA <=> Lauroyl-CoA + Acetyl-CoA. Lauroyl-CoA + Acetyl-CoA <=> CoA + 3-Oxotetradecanoyl-CoA (R03858, EC 2.3.1.16). Catalysed by acetyl-CoA acyltransferase: fadI, fadA.
Step 9: Lauroyl-CoA => 2-trans-Dodecenoyl-CoA. Lauroyl-CoA + FAD <=> 2-trans-Dodecenoyl-CoA + FADH2 (R03857, EC 1.3.99.-). Catalysed by acyl-CoA dehydrogenase: CCZ37_05150, fadE.
Step 10: 2-trans-Dodecenoyl-CoA <=> (S)-3-Hydroxydodecanoyl-CoA. (S)-3-Hydroxydodecanoyl-CoA <=> 2-trans-Dodecenoyl-CoA + H2O (R04170, EC 4.2.1.17). Catalysed by 3-hydroxyacyl-CoA dehydrogenase / enoyl-CoA hydratase / 3-hydroxybutyryl-CoA epimerase: CCZ37_08365; 3-hydroxyacyl-CoA dehydrogenase / enoyl-CoA hydratase / 3-hydroxybutyryl-CoA epimerase / enoyl-CoA isomerase: fadB.
Step 11: (S)-3-Hydroxydodecanoyl-CoA <=> 3-Oxododecanoyl-CoA. (S)-3-Hydroxydodecanoyl-CoA + NAD+ <=> 3-Oxododecanoyl-CoA + NADH + H+ (R04741, EC 1.1.1.35). Catalysed by 3-hydroxyacyl-CoA dehydrogenase / enoyl-CoA hydratase / 3-hydroxybutyryl-CoA epimerase: CCZ37_08365; 3-hydroxyacyl-CoA dehydrogenase / enoyl-CoA hydratase / 3-hydroxybutyryl-CoA epimerase / enoyl-CoA isomerase: fadB.
Step 12: 3-Oxododecanoyl-CoA <=> Decanoyl-CoA + Acetyl-CoA. Decanoyl-CoA + Acetyl-CoA <=> CoA + 3-Oxododecanoyl-CoA (R04742, EC 2.3.1.16). Catalysed by acetyl-CoA acyltransferase: fadI, fadA.
Step 13: Decanoyl-CoA => trans-Dec-2-enoyl-CoA. Decanoyl-CoA + FAD <=> trans-Dec-2-enoyl-CoA + FADH2 (R04754, EC 1.3.99.-). Catalysed by acyl-CoA dehydrogenase: CCZ37_05150, fadE.
Step 14: trans-Dec-2-enoyl-CoA <=> (S)-Hydroxydecanoyl-CoA. (S)-Hydroxydecanoyl-CoA <=> trans-Dec-2-enoyl-CoA + H2O (R04744, EC 4.2.1.17). Catalysed by 3-hydroxyacyl-CoA dehydrogenase / enoyl-CoA hydratase / 3-hydroxybutyryl-CoA epimerase: CCZ37_08365; 3-hydroxyacyl-CoA dehydrogenase / enoyl-CoA hydratase / 3-hydroxybutyryl-CoA epimerase / enoyl-CoA isomerase: fadB.
Step 15: (S)-Hydroxydecanoyl-CoA <=> 3-Oxodecanoyl-CoA. Reaction R04743. No gene is listed for this step.
Step 16: 3-Oxodecanoyl-CoA <=> Octanoyl-CoA + Acetyl-CoA. Octanoyl-CoA + Acetyl-CoA <=> CoA + 3-Oxodecanoyl-CoA (R03778, EC 2.3.1.16). Catalysed by acetyl-CoA acyltransferase: fadI, fadA.
Step 17: Octanoyl-CoA => trans-Oct-2-enoyl-CoA. Octanoyl-CoA + FAD <=> trans-Oct-2-enoyl-CoA + FADH2 (R03777, EC 1.3.99.-). Catalysed by acyl-CoA dehydrogenase: CCZ37_05150, fadE.
Step 18: trans-Oct-2-enoyl-CoA <=> (S)-3-Hydroxyoctanoyl-CoA. (S)-3-Hydroxyoctanoyl-CoA <=> trans-Oct-2-enoyl-CoA + H2O (R04746, EC 4.2.1.17). Catalysed by 3-hydroxyacyl-CoA dehydrogenase / enoyl-CoA hydratase / 3-hydroxybutyryl-CoA epimerase: CCZ37_08365; 3-hydroxyacyl-CoA dehydrogenase / enoyl-CoA hydratase / 3-hydroxybutyryl-CoA epimerase / enoyl-CoA isomerase: fadB.
Step 19: (S)-3-Hydroxyoctanoyl-CoA <=> 3-Oxooctanoyl-CoA. (S)-3-Hydroxyoctanoyl-CoA + NAD+ <=> 3-Oxooctanoyl-CoA + NADH + H+ (R04745, EC 1.1.1.35). Catalysed by 3-hydroxyacyl-CoA dehydrogenase / enoyl-CoA hydratase / 3-hydroxybutyryl-CoA epimerase: CCZ37_08365; 3-hydroxyacyl-CoA dehydrogenase / enoyl-CoA hydratase / 3-hydroxybutyryl-CoA epimerase / enoyl-CoA isomerase: fadB.
Step 20: 3-Oxooctanoyl-CoA <=> Hexanoyl-CoA + Acetyl-CoA. Hexanoyl-CoA + Acetyl-CoA <=> CoA + 3-Oxooctanoyl-CoA (R04747, EC 2.3.1.16). Catalysed by acetyl-CoA acyltransferase: fadI, fadA.
Step 21: Hexanoyl-CoA => trans-Hex-2-enoyl-CoA. Hexanoyl-CoA + FAD <=> trans-Hex-2-enoyl-CoA + FADH2 (R04751, EC 1.3.99.-). Catalysed by acyl-CoA dehydrogenase: CCZ37_05150, fadE.
Step 22: trans-Hex-2-enoyl-CoA <=> (S)-Hydroxyhexanoyl-CoA. (S)-Hydroxyhexanoyl-CoA <=> trans-Hex-2-enoyl-CoA + H2O (R04749, EC 4.2.1.17). Catalysed by 3-hydroxyacyl-CoA dehydrogenase / enoyl-CoA hydratase / 3-hydroxybutyryl-CoA epimerase: CCZ37_08365; 3-hydroxyacyl-CoA dehydrogenase / enoyl-CoA hydratase / 3-hydroxybutyryl-CoA epimerase / enoyl-CoA isomerase: fadB.
Step 23: (S)-Hydroxyhexanoyl-CoA <=> 3-Oxohexanoyl-CoA. (S)-Hydroxyhexanoyl-CoA + NAD+ <=> 3-Oxohexanoyl-CoA + NADH + H+ (R04748, EC 1.1.1.35). Catalysed by 3-hydroxyacyl-CoA dehydrogenase / enoyl-CoA hydratase / 3-hydroxybutyryl-CoA epimerase: CCZ37_08365; 3-hydroxyacyl-CoA dehydrogenase / enoyl-CoA hydratase / 3-hydroxybutyryl-CoA epimerase / enoyl-CoA isomerase: fadB.
Step 24: 3-Oxohexanoyl-CoA <=> Butanoyl-CoA + Acetyl-CoA. Acetyl-CoA + Butanoyl-CoA <=> CoA + 3-Oxohexanoyl-CoA (R01177, EC 2.3.1.16, 2.3.1.9). Catalysed by acetyl-CoA C-acetyltransferase: CCZ37_17615; acetyl-CoA acyltransferase: fadI, fadA.
Step 25: Butanoyl-CoA <=> Crotonoyl-CoA. Butanoyl-CoA + FAD <=> FADH2 + Crotonoyl-CoA (R01175, EC 1.3.99.-). Catalysed by acyl-CoA dehydrogenase: CCZ37_05150, fadE.
Step 26: Crotonoyl-CoA <=> (S)-3-Hydroxybutanoyl-CoA. (S)-3-Hydroxybutanoyl-CoA <=> Crotonoyl-CoA + H2O (R03026, EC 4.2.1.17). Catalysed by 3-hydroxyacyl-CoA dehydrogenase / enoyl-CoA hydratase / 3-hydroxybutyryl-CoA epimerase: CCZ37_08365; 3-hydroxyacyl-CoA dehydrogenase / enoyl-CoA hydratase / 3-hydroxybutyryl-CoA epimerase / enoyl-CoA isomerase: fadB.
Step 27: (S)-3-Hydroxybutanoyl-CoA <=> Acetoacetyl-CoA. (S)-3-Hydroxybutanoyl-CoA + NAD+ <=> Acetoacetyl-CoA + NADH + H+ (R01975, EC 1.1.1.35). Catalysed by 3-hydroxyacyl-CoA dehydrogenase / enoyl-CoA hydratase / 3-hydroxybutyryl-CoA epimerase: CCZ37_08365; 3-hydroxyacyl-CoA dehydrogenase / enoyl-CoA hydratase / 3-hydroxybutyryl-CoA epimerase / enoyl-CoA isomerase: fadB.
Step 28: Acetoacetyl-CoA <=> Acetyl-CoA. 2 Acetyl-CoA <=> CoA + Acetoacetyl-CoA (R00238, EC 2.3.1.16, 2.3.1.9). Catalysed by acetyl-CoA C-acetyltransferase: CCZ37_17615; acetyl-CoA acyltransferase: fadI, fadA.

Fatty acid biosynthesis, initiation (module M00082, complete in this genome):
Step 1: Acetyl-CoA => Malonyl-CoA. ATP + Acetyl-CoA + HCO3- <=> ADP + Orthophosphate + Malonyl-CoA (R00742, EC 6.4.1.2). Catalysed by acetyl-CoA carboxylase, biotin carboxylase subunit: accC (CCZ37_12120); acetyl-CoA carboxylase carboxyl transferase subunit alpha: accA (CCZ37_09830); acetyl-CoA carboxylase carboxyl transferase subunit beta: CCZ37_04230; acetyl-CoA carboxylase biotin carboxyl carrier protein: accB (CCZ37_12115).
Step 2: Malonyl-CoA => Malonyl-[acyl-carrier protein]. Malonyl-CoA + Acyl-carrier protein <=> CoA + Malonyl-[acyl-carrier protein] (R01626, EC 2.3.1.39). Catalysed by [acyl-carrier-protein] S-malonyltransferase: fabD (CCZ37_08735).
Step 3: From the substrate of step 1: Acetyl-CoA => Acetyl-[acyl-carrier protein]. Reaction R01624. No gene is listed for this step.
Step 4: Acetyl-[acyl-carrier protein] + Malonyl-[acyl-carrier protein] => Acetoacetyl-[acp]. Reaction R04355 (CCZ37_09155, CCZ37_08720), as in step 1 of module M00083.
* Alternative to steps 3-4: Acetyl-CoA + Malonyl-[acyl-carrier protein] => Acetoacetyl-[acp]. Acetyl-CoA + Malonyl-[acyl-carrier protein] <=> Acetoacetyl-[acp] + CoA + CO2 (R10707, EC 2.3.1.180). Catalysed by 3-oxoacyl-[acyl-carrier-protein] synthase III: CCZ37_08740, CCZ37_15085.

Further reactions:
* Hexadecanoic acid => Palmitoyl-CoA. ATP + Hexadecanoic acid + CoA <=> AMP + Palmitoyl-CoA + Diphosphate (R01280, EC 6.2.1.3). Catalysed by long-chain-fatty-acid---CoA ligase: CCZ37_08210, CCZ37_10230, CCZ37_10890.
* Hexadecanoyl-[acp] => 3-Oxostearoyl-[acp]. Hexadecanoyl-[acp] + Malonyl-[acyl-carrier protein] <=> 3-Oxostearoyl-[acp] + Acyl-carrier protein + CO2 (R07762, EC 2.3.1.179, 2.3.1.41). Catalysed by 3-oxoacyl-[acyl-carrier-protein] synthase I: CCZ37_09155; 3-oxoacyl-[acyl-carrier-protein] synthase II: CCZ37_08720.
* 3-Oxostearoyl-[acp] => (3R)-3-Hydroxyoctadecanoyl-[acyl-carrier protein]. 3-Oxostearoyl-[acp] + NADPH + H+ <=> (3R)-3-Hydroxyoctadecanoyl-[acyl-carrier protein] + NADP+ (R07763, EC 1.1.1.100). Catalysed by 3-oxoacyl-[acyl-carrier protein] reductase: fabG.
* (3R)-3-Hydroxyoctadecanoyl-[acyl-carrier protein] => (2E)-Octadecenoyl-[acp]. (3R)-3-Hydroxyoctadecanoyl-[acyl-carrier protein] <=> (2E)-Octadecenoyl-[acp] + H2O (R07764, EC 2.3.1.-, 4.2.1.-). Catalysed by 3-hydroxyacyl-[acyl-carrier-protein] dehydratase: fabZ.
* Links Stearoyl-CoA and Oleoyl-CoA. Stearoyl-CoA + 2 Ferrocytochrome b5 + Oxygen + 2 H+ <=> Oleoyl-CoA + 2 Ferricytochrome b5 + 2 H2O (R02222, EC 1.14.19.1). Catalysed by stearoyl-CoA desaturase (Delta-9 desaturase): CCZ37_17555.

Modules complete in this genome:
* beta-Oxidation, acyl-CoA synthesis (M00086)
* Fatty acid biosynthesis, initiation (M00082)
* Fatty acid biosynthesis, elongation (M00083)
* beta-Oxidation (M00087)

Related pathways:
* Citrate cycle (TCA cycle)
